One subsystem of 471876.6 (emmamglass/Bacterial_Pathogens_GENRE_Database), a genome-scale metabolic model of Streptococcus pyogenes NZ131: 5 reactions and 3 genes.
The model file names no subsystems; reactions are grouped by the subsystem or pathway that their identifiers have in BiGG, VMH, KEGG or MetaCyc, so a group may be only a fragment of its pathway.
Identifiers like too:C7K38_03785 are KEGG genes, often of other species, which seem to stand in for this genome's matching genes.

- 4-Chlorocatechol + O2 -> 5-Chloro-2-hydroxymuconic semialdehyde + H+ in the cytosol. rxn03706 (EC 1.13.11.2), encoded by too:C7K38_03785 or soz:Spy49_1740.
- 1,3,4,6-Tetrachloro-1,4-cyclohexadiene + H2O <-> H+ + Cl- + 2,4,5-Trichloro-2,5-cyclohexadiene-1-ol in the cytosol. 1,3,4,6-Tetrachloro-1,4-cyclohexadiene chlorohydrolase (EC 3.8.1.5), encoded by dia:Dtpsy_1592.
- 2,4,5-Trichloro-2,5-cyclohexadiene-1-ol + H2O <-> 2,5-Dichloro-2,5-cyclohexadiene-1,4-diol + H+ + Cl- in the cytosol. LINB2-RXN (EC 3.8.1.5), encoded by dia:Dtpsy_1592.
- beta-BHC + H2O <-> beta-2,3,4,5,6-Pentachlorocyclohexanol + H+ + Cl- in the cytosol. beta-hexachlorocyclohexane halidohydrolase (EC 3.8.1.5), encoded by dia:Dtpsy_1592.
- H2O + beta-2,3,4,5,6-Pentachlorocyclohexanol <-> beta-2,3,5,6-Tetrachloro-1,4-cyclohexanediol + H+ + Cl- in the cytosol. beta-2,3,4,5,6-Pentachlorocyclohexanol halidohydrolase (EC 3.8.1.5), encoded by dia:Dtpsy_1592.

Genes: too:C7K38_03785, soz:Spy49_1740, dia:Dtpsy_1592

Subsystem: Chlorocyclohexane and chlorobenzene degradation